One subsystem of filtered-Reactions.tbl (DriesClose/Validation-PaRMMoSaHN), a genome-scale metabolic model of an organism or community that the file does not name: 7 reactions and 3 genes.

1. L-Cysteine hydrogen-sulfide-lyase (deaminating; pyruvate-forming), EC 4.4.1.1, 4.2.1.15
   H2O + L-Cysteine -> H+ + Pyruvate + NH3 + H2S  (cytosol)
   Genes: EABAIN_00305 or EABAIN_04230 or EABAIN_10765
   KEGG R00782; MetaNetX MNXR96994

2. L-Cystine L-Cysteine-lyase (deaminating), EC 4.4.1.1, 4.2.1.15
   H2O + L-Cystine <-> Pyruvate + NH3 + Thiocysteine  (cytosol)
   Genes: EABAIN_00305 or EABAIN_04230 or EABAIN_10765
   KEGG R02408; MetaNetX MNXR96943

3. Cystathionine L-homocysteine-lyase (deaminating), EC 4.4.1.13, 4.4.1.6, 4.4.1.8
   H2O + Cystathionine -> Pyruvate + NH3 + Homocysteine  (cytosol)
   Genes: EABAIN_00305 or EABAIN_04230

4. Selenocystathionine L-homocysteine-lyase (deaminating), EC 4.4.1.13, 4.4.1.6, 4.4.1.8
   H2O + Selenocystathionine -> Pyruvate + NH3 + Selenohomocysteine  (cytosol)
   Genes: EABAIN_00305 or EABAIN_04230
   KEGG R04941; MetaNetX MNXR104316

5. S-Alkyl-L-cysteine alkylthiol-lyase (deaminating), EC 4.4.1.13, 4.4.1.6, 4.4.1.8
   H2O + H+ + S-Alkyl-L-cysteine -> Pyruvate + NH3 + Alkyl thiol  (cytosol)
   Genes: EABAIN_00305 or EABAIN_04230
   KEGG R02953; MetaNetX MNXR107849

6. RS-CH2-CH(NH3+)COO- thiol-lyase (deaminating), EC 4.4.1.13, 4.4.1.6, 4.4.1.8
   H2O + H+ + S-Aryl-L-cysteine -> Pyruvate + NH3 + RSH  (cytosol)
   Genes: EABAIN_00305 or EABAIN_04230
   KEGG R03528; MetaNetX MNXR108231

7. L-cystathionine L-homocysteine-lyase (deaminating; pyruvate-forming), EC 4.4.1.13, 4.4.1.6, 4.4.1.8
   H2O + (2R)-2-azaniumyl-4-{[(2R)-2-azaniumyl-2-carboxylatoethyl]sulfanyl}butanoate -> Pyruvate + NH3 + Homocysteine  (cytosol)
   Genes: EABAIN_00305 or EABAIN_04230

Genes: EABAIN_00305, EABAIN_04230, EABAIN_10765

Subsystem: felinine and 3-methyl-3-sulfanylbutan-1-ol biosynthesis